Streptomycin biosynthesis in Butyricimonas synergistica 2 (metagenomic species pangenome msp_0151)
Subsystem of Gut microbiome atlas model msp_0151, a genome-scale metabolic model of Butyricimonas synergistica 2 (metagenomic species pangenome msp_0151). It holds 6 reactions.
The model file names no subsystems; reactions are grouped by the subsystem or pathway that their identifiers have in BiGG, VMH, KEGG or MetaCyc, so a group may be only a fragment of its pathway.

reaction | equation | compartment | EC | gene rule | PMID
ATP:D-glucose 6-phosphotransferase | ATP + D-Glucose → ADP + D-glucose-6-phosphate | cytosol | 2.7.1.1, 2.7.1.2 | - | -
myo-Inositol:NAD+ 2-oxidoreductase | NADH + H+ + 2-Inosose → NAD + L-Inositol | cytosol | 1.1.1.18 | - | -
1D-myo-Inositol 3-phosphate phosphahydrolase | H2O + Inositol 3-phosphate → Phosphate + H+ + L-Inositol | cytosol | 3.1.3.25 | - | -
dTTP:alpha-D-glucose-1-phosphate thymidylyltransferase | Glucose-1-phosphate + TTP ⇌ PPi + dTDPglucose | cytosol | 2.7.7.24, 2.7.7.33 | - | -
dTDPglucose 4,6-hydro-lyase | dTDPglucose → H2O + dTDP-4-oxo-6-deoxy-D-glucose | cytosol | 4.2.1.46 | - | -
dTDP-4-dehydro-6-deoxy-D-glucose 3,5-epimerase | dTDP-4-oxo-6-deoxy-D-glucose ⇌ dTDP-4-oxo-L-rhamnose | cytosol | 5.1.3.13 | - | -